Haem Synthesis in Homo sapiens
Subsystem of S1SBMLmodel (MolecularBioinformatics/NAD-GSMM), a genome-scale metabolic model of Homo sapiens. It holds 8 reactions and 6 genes.

1. ALASm Succinyl-CoA + Glycine --> 5-Aminolevulinate + CoA + CO2 (ALASm), EC 2.3.1.37
   Glycine + H + Succinyl-CoA => 5-Aminolevulinate + CO2 + CoA  (unknownCompartment2)
   Genes: ALAS1

2. 5AOPtm 5-Aminolevulinate transport out of mitochondrion (5AOPtm)
   5-Aminolevulinate [unknownCompartment2] <=> 5-Aminolevulinate [unknownCompartment1]
   Genes: unknown gene

3. HMBS 4 Porphobilinogen + H2O --> Hydroxymethylbilane + 4 Ammonia (HMBS), EC 2.5.1.61
   H2O + 4 Porphobilinogen => Hydroxymethylbilane + 4 Ammonia  (unknownCompartment1)
   Genes: HMBS

4. UPPDC1 Uroporphyrinogen III --> Coproporphyrinogen III + 4 CO2 (UPPDC1), EC 4.1.1.37
   4 H + Uroporphyrinogen III => 4 CO2 + Coproporphyrinogen III  (unknownCompartment1)
   Genes: UROD

5. CPPPGO Coproporphyrinogen III + Oxygen --> Protoporphyrinogen IX + 2 CO2 + 2 H2O (CPPPGO), EC 1.3.3.3
   Coproporphyrinogen III + 2 H + Oxygen => 2 CO2 + 2 H2O + Protoporphyrinogen IX  (unknownCompartment1)
   Genes: CPOX

6. PPPGOmB MitoCore Protoporphyrinogen IX + 3 Oxygen --> Protoporphyrin + 3 Hydrogen peroxide (PPPGOmB_MitoCore), EC 1.3.3.4
   3 Oxygen [unknownCompartment2] + 2 Protoporphyrinogen IX [unknownCompartment1] => 6 H2O [unknownCompartment2] + 2 Protoporphyrin [unknownCompartment2]
   Genes: PPOX

7. FCLTm Protoporphyrin + Fe2+ --> Heme + 2 H+ (FCLTm), EC 4.99.1.1
   Fe2 + Protoporphyrin => 2 H + Heme  (unknownCompartment2)
   Genes: FECH

8. PHEMEtm Heme transport out of mitochondrion (PHEMEtm)
   ATP [unknownCompartment2] + 1.64 Proton Motive Force [unknownCompartment1] + Heme [unknownCompartment2] => ADP [unknownCompartment2] + H [unknownCompartment2] + 1.64 Proton Motive Force [unknownCompartment2] + Heme [unknownCompartment1] + Orthophosphate [unknownCompartment2]
   Genes: unknown gene